One subsystem of mitoMAP (StochasticBiology/MROs), a genome-scale metabolic model of Mus musculus: 3 reactions and 8 genes.

reaction | equation | compartment | EC | gene rule | PMID
AMPD1 AMP + H2O --> IMP + Ammonia | H2O + H + AMP -> Ammonia + IMP | cytosol | 3.5.4.6 | Ampd1 or ENSG00000116748 | -
ADSS GTP + IMP + L-Aspartate --> GDP + Orthophosphate + N6-(1,2-Dicarboxyethyl)-AMP | L-Aspartate + GTP + IMP -> 2 H + Orthophosphate + GDP + N6-(1,2-Dicarboxyethyl)-AMP | cytosol | 6.3.4.4 | Adss2 or Adss1 or ENSG00000035687 or ENSG00000185100 | -
ADSL1 N6-(1,2-Dicarboxyethyl)-AMP --> Fumarate + AMP | N6-(1,2-Dicarboxyethyl)-AMP -> AMP + Fumarate | cytosol | 4.3.2.2 | Adsl or ENSG00000239900 | -

Genes: Adsl, ENSG00000239900, Adss2, Adss1, ENSG00000035687, ENSG00000185100, Ampd1, ENSG00000116748

Subsystem: Purine Nucleotide Cycle